Pathway: Biosynthesis of amino acids - Propioniciclava coleopterorum
KEGG pathway prv01230
Organism: Propioniciclava coleopterorum (Prokaryotes > Bacteria > Actinomycetota > Propioniciclava)
Projected from a reference pathway through KEGG orthologs, so not all of it need apply to this organism.
Only part of this genome's gene assignments is listed here.
Class: Pathway map

[Ornithine biosynthesis, glutamate => ornithine (module M00028, complete in this genome)]
(1) L-Glutamate => N-Acetyl-L-glutamate. Acetyl-CoA + L-Glutamate <=> CoA + N-Acetyl-L-glutamate (R00259, EC 2.3.1.1). Catalysed by amino-acid N-acetyltransferase: G7070_07380; glutamate N-acetyltransferase / amino-acid N-acetyltransferase: argJ (G7070_14305).
(2) N-Acetyl-L-glutamate => N-Acetyl-L-glutamate 5-phosphate. ATP + N-Acetyl-L-glutamate <=> ADP + N-Acetyl-L-glutamate 5-phosphate (R02649, EC 2.7.2.8). Catalysed by acetylglutamate kinase: argB (G7070_14310).
(3) N-Acetyl-L-glutamate 5-phosphate => N-Acetyl-L-glutamate 5-semialdehyde. N-Acetyl-L-glutamate 5-semialdehyde + Orthophosphate + NADP+ <=> N-Acetyl-L-glutamate 5-phosphate + NADPH + H+ (R03443, EC 1.2.1.38). Catalysed by N-acetyl-gamma-glutamyl-phosphate reductase: G7070_14300.
(4) N-Acetyl-L-glutamate 5-semialdehyde => N-Acetylornithine. N-Acetylornithine + 2-Oxoglutarate <=> N-Acetyl-L-glutamate 5-semialdehyde + L-Glutamate (R02283, EC 2.6.1.11). Catalysed by acetylornithine/N-succinyldiaminopimelate aminotransferase: G7070_14315.
(5) N-Acetylornithine => L-Ornithine. N-Acetylornithine + L-Glutamate <=> L-Ornithine + N-Acetyl-L-glutamate (R02282, EC 2.3.1.35). Catalysed by glutamate N-acetyltransferase / amino-acid N-acetyltransferase: argJ.

[Pentose phosphate pathway, non-oxidative phase, fructose-6P => ribose-5P (module M00007, complete in this genome)]
(1) D-Fructose 6-phosphate + D-Glyceraldehyde 3-phosphate <=> D-Erythrose 4-phosphate + D-Xylulose 5-phosphate (R01067, EC 2.2.1.1). Catalysed by transketolase: G7070_10535.
(2) D-Erythrose 4-phosphate + D-Fructose 6-phosphate <=> Sedoheptulose 7-phosphate + D-Glyceraldehyde 3-phosphate. Sedoheptulose 7-phosphate + D-Glyceraldehyde 3-phosphate <=> D-Erythrose 4-phosphate + D-Fructose 6-phosphate (R08575, EC 2.2.1.2). Catalysed by transaldolase: tal (G7070_12925).
(3) Sedoheptulose 7-phosphate + D-Glyceraldehyde 3-phosphate <=> D-Ribose 5-phosphate + D-Xylulose 5-phosphate (R01641, EC 2.2.1.1). Catalysed by transketolase: G7070_10535.
(4) D-Xylulose 5-phosphate <=> D-Ribulose 5-phosphate. D-Ribulose 5-phosphate <=> D-Xylulose 5-phosphate (R01529, EC 5.1.3.1). Catalysed by ribulose-phosphate 3-epimerase: rpe (G7070_16335).
(5) D-Ribulose 5-phosphate <=> D-Ribose 5-phosphate. D-Ribose 5-phosphate <=> D-Ribulose 5-phosphate (R01056, EC 5.3.1.6). Catalysed by ribose 5-phosphate isomerase B: rpiB (G7070_17225).

[Arginine biosynthesis, ornithine => arginine (module M00844, complete in this genome)]
(1) Carbamoyl phosphate + L-Ornithine => L-Citrulline. Carbamoyl phosphate + L-Ornithine <=> Orthophosphate + L-Citrulline (R01398, EC 2.1.3.3). Catalysed by ornithine carbamoyltransferase: argF (G7070_09235).
(2) L-Citrulline + L-Aspartate => N-(L-Arginino)succinate. ATP + L-Citrulline + L-Aspartate <=> AMP + Diphosphate + N-(L-Arginino)succinate (R01954, EC 6.3.4.5). Catalysed by argininosuccinate synthase: argG (G7070_00440).
(3) N-(L-Arginino)succinate => L-Arginine + Fumarate. N-(L-Arginino)succinate <=> Fumarate + L-Arginine (R01086, EC 4.3.2.1). Catalysed by argininosuccinate lyase: argH (G7070_14325), G7070_16490.

[Cysteine biosynthesis, serine => cysteine (module M00021, complete in this genome)]
(1) L-Serine => O-Acetyl-L-serine. L-Serine + Acetyl-CoA <=> O-Acetyl-L-serine + CoA (R00586, EC 2.3.1.30). Catalysed by serine O-acetyltransferase: cysE (G7070_02510), cysE (G7070_06865).
(2) O-Acetyl-L-serine + Hydrogen sulfide => L-Cysteine. O-Acetyl-L-serine + Hydrogen sulfide <=> L-Cysteine + Acetate (R00897, EC 2.5.1.47). Catalysed by cysteine synthase: cysK (G7070_06795).

[Phenylalanine biosynthesis, chorismate => phenylpyruvate => phenylalanine (module M00024, complete in this genome)]
(1) Chorismate <=> Prephenate (R01715, EC 5.4.99.5). Catalysed by chorismate mutase: G7070_02530.
(2) Prephenate => Phenylpyruvate. Prephenate <=> Phenylpyruvate + H2O + CO2 (R01373, EC 4.2.1.51). Catalysed by prephenate dehydratase: pheA (G7070_09305).
(3) Phenylpyruvate => L-Phenylalanine. Reaction R00694.

[Valine/isoleucine biosynthesis, pyruvate => valine / 2-oxobutanoate => isoleucine (module M00019, partly present)]
(1) Pyruvate => (S)-2-Acetolactate. (S)-2-Acetolactate + CO2 <=> 2 Pyruvate (R00226, EC 2.2.1.6). Catalysed by acetolactate synthase I/II/III large subunit: G7070_10445; acetolactate synthase I/III small subunit: ilvN (G7070_15115).
(2) (S)-2-Acetolactate <=> 3-Hydroxy-3-methyl-2-oxobutanoic acid (R05071, EC 1.1.1.86). Catalysed by ketol-acid reductoisomerase: ilvC (G7070_15120).
(3) 3-Hydroxy-3-methyl-2-oxobutanoic acid => (R)-2,3-Dihydroxy-3-methylbutanoate. (R)-2,3-Dihydroxy-3-methylbutanoate + NADP+ <=> 3-Hydroxy-3-methyl-2-oxobutanoic acid + NADPH + H+ (R04440, EC 1.1.1.86). Catalysed by ketol-acid reductoisomerase: ilvC.
* Alternative to steps 2-3: (S)-2-Acetolactate => (R)-2,3-Dihydroxy-3-methylbutanoate. (R)-2,3-Dihydroxy-3-methylbutanoate + NADP+ <=> (S)-2-Acetolactate + NADPH + H+ (R04439, EC 1.1.1.86). Catalysed by ketol-acid reductoisomerase: ilvC.
(4) (R)-2,3-Dihydroxy-3-methylbutanoate => 3-Methyl-2-oxobutanoic acid. Reaction R04441.
(5) 3-Methyl-2-oxobutanoic acid <=> L-Valine. Reaction R01214.
(6) New starting compound: 2-Oxobutanoate => (S)-2-Aceto-2-hydroxybutanoate. Pyruvate + 2-Oxobutanoate <=> (S)-2-Aceto-2-hydroxybutanoate + CO2 (R08648, EC 2.2.1.6). Catalysed by acetolactate synthase I/II/III large subunit: G7070_10445; acetolactate synthase I/III small subunit: ilvN.
(7) (S)-2-Aceto-2-hydroxybutanoate <=> (R)-3-Hydroxy-3-methyl-2-oxopentanoate (R05069, EC 1.1.1.86). Catalysed by ketol-acid reductoisomerase: ilvC.
(8) (R)-3-Hydroxy-3-methyl-2-oxopentanoate => (R)-2,3-Dihydroxy-3-methylpentanoate. (R)-2,3-Dihydroxy-3-methylpentanoate + NADP+ <=> (R)-3-Hydroxy-3-methyl-2-oxopentanoate + NADPH + H+ (R05068, EC 1.1.1.86). Catalysed by ketol-acid reductoisomerase: ilvC.
(9) (R)-2,3-Dihydroxy-3-methylpentanoate => (S)-3-Methyl-2-oxopentanoic acid. Reaction R05070.
(10) (S)-3-Methyl-2-oxopentanoic acid <=> L-Isoleucine. Reaction R02199.

[Isoleucine biosynthesis, pyruvate => 2-oxobutanoate (module M00535, partly present)]
(1) Pyruvate => (R)-2-Methylmalate. Reaction R07399.
(2) (R)-2-Methylmalate => 2-Methylmaleate. (R)-2-Methylmalate <=> 2-Methylmaleate + H2O (R03896, EC 4.2.1.35). Catalysed by 3-isopropylmalate/(R)-2-methylmalate dehydratase large subunit: leuC (G7070_15240); 3-isopropylmalate/(R)-2-methylmalate dehydratase small subunit: leuD (G7070_15245).
(3) 2-Methylmaleate => D-erythro-3-Methylmalate. 2-Methylmaleate + H2O <=> D-erythro-3-Methylmalate (R03898, EC 4.2.1.35). Catalysed by 3-isopropylmalate/(R)-2-methylmalate dehydratase large subunit: leuC; 3-isopropylmalate/(R)-2-methylmalate dehydratase small subunit: leuD.
(4) D-erythro-3-Methylmalate => 2-Oxobutanoate. 2-Oxobutanoate + CO2 + NADH + H+ <=> D-erythro-3-Methylmalate + NAD+ (R00994, EC 1.1.1.85). Catalysed by 3-isopropylmalate dehydrogenase: G7070_15135.

[Serine biosynthesis, glycerate-3P => serine (module M00020, partly present)]
(1) 3-Phospho-D-glycerate <=> 3-Phosphonooxypyruvate. 3-Phospho-D-glycerate + NAD+ <=> 3-Phosphonooxypyruvate + NADH + H+ (R01513, EC 1.1.1.95). Catalysed by D-3-phosphoglycerate dehydrogenase / 2-oxoglutarate reductase: serA (G7070_14810).
(2) 3-Phosphonooxypyruvate <=> O-Phospho-L-serine. Reaction R04173.
(3) O-Phospho-L-serine => L-Serine. O-Phospho-L-serine + H2O <=> L-Serine + Orthophosphate (R00582, EC 3.1.3.3). Catalysed by phosphoserine phosphatase: serB (G7070_07260); phosphoserine / homoserine phosphotransferase: thrH (G7070_14890).

[Formaldehyde assimilation, ribulose monophosphate pathway (module M00345, partly present)]
(1) D-Ribulose 5-phosphate + Formaldehyde <=> D-arabino-Hex-3-ulose 6-phosphate. Reaction R05338.
(2) D-arabino-Hex-3-ulose 6-phosphate <=> D-Fructose 6-phosphate. Reaction R05339.
(3) D-Fructose 6-phosphate <=> D-Fructose 1,6-bisphosphate. ATP + D-Fructose 6-phosphate <=> ADP + D-Fructose 1,6-bisphosphate (R00756, EC 2.7.1.11). Catalysed by 6-phosphofructokinase 2: G7070_03980.
(4) D-Fructose 1,6-bisphosphate <=> D-Glyceraldehyde 3-phosphate. D-Fructose 1,6-bisphosphate <=> Glycerone phosphate + D-Glyceraldehyde 3-phosphate (R01068, EC 4.1.2.13). Catalysed by fructose-bisphosphate aldolase, class II: fbaA (G7070_11005).

[Further reactions]
* L-Aspartate => 4-Phospho-L-aspartate. ATP + L-Aspartate <=> ADP + 4-Phospho-L-aspartate (R00480, EC 2.7.2.4). Catalysed by aspartate kinase: G7070_05545.
* meso-2,6-Diaminoheptanedioate => L-Lysine. meso-2,6-Diaminoheptanedioate <=> L-Lysine + CO2 (R00451, EC 4.1.1.20). Catalysed by diaminopimelate decarboxylase: lysA (G7070_14880).
* N-Succinyl-2-L-amino-6-oxoheptanedioate => N-Succinyl-LL-2,6-diaminoheptanedioate. N-Succinyl-LL-2,6-diaminoheptanedioate + 2-Oxoglutarate <=> N-Succinyl-2-L-amino-6-oxoheptanedioate + L-Glutamate (R04475, EC 2.6.1.17). Catalysed by acetylornithine/N-succinyldiaminopimelate aminotransferase: G7070_14315.
* O-Succinyl-L-homoserine => L-Cystathionine. O-Succinyl-L-homoserine + L-Cysteine <=> L-Cystathionine + Succinate (R03260, EC 2.5.1.48). Catalysed by cystathionine gamma-synthase: metB (G7070_03945).
* L-Homoserine => O-Phospho-L-homoserine. ATP + L-Homoserine <=> ADP + O-Phospho-L-homoserine (R01771, EC 2.7.1.39). Catalysed by phosphoserine / homoserine phosphotransferase: thrH.
* Shikimate 3-phosphate => 5-O-(1-Carboxyvinyl)-3-phosphoshikimate. Phosphoenolpyruvate + Shikimate 3-phosphate <=> Orthophosphate + 5-O-(1-Carboxyvinyl)-3-phosphoshikimate (R03460, EC 2.5.1.19). Catalysed by 3-phosphoshikimate 1-carboxyvinyltransferase: aroA (G7070_14825).
* 5-O-(1-Carboxyvinyl)-3-phosphoshikimate => Chorismate. 5-O-(1-Carboxyvinyl)-3-phosphoshikimate <=> Chorismate + Orthophosphate (R01714, EC 4.2.3.5). Catalysed by chorismate synthase: aroC (G7070_16430).
* D-Glyceraldehyde 3-phosphate <=> 3-Phospho-D-glyceroyl phosphate. D-Glyceraldehyde 3-phosphate + Orthophosphate + NAD+ <=> 3-Phospho-D-glyceroyl phosphate + NADH + H+ (R01061, EC 1.2.1.12). Catalysed by glyceraldehyde 3-phosphate dehydrogenase (phosphorylating): gap (G7070_12880).
* 2-Phospho-D-glycerate <=> Phosphoenolpyruvate. 2-Phospho-D-glycerate <=> Phosphoenolpyruvate + H2O (R00658, EC 4.2.1.11). Catalysed by enolase 1/2/3: eno (G7070_04085).
* Phosphoenolpyruvate => Pyruvate. ATP + Pyruvate <=> ADP + Phosphoenolpyruvate (R00200, EC 2.7.1.40). Catalysed by pyruvate kinase: pyk (G7070_12745).
* L-Threonine => 2-Oxobutanoate. L-Threonine <=> 2-Oxobutanoate + Ammonia (R00996, EC 4.3.1.19). Catalysed by threonine dehydratase: ilvA (G7070_11505).
* Anthranilate => N-(5-Phospho-D-ribosyl)anthranilate. N-(5-Phospho-D-ribosyl)anthranilate + Diphosphate <=> Anthranilate + 5-Phospho-alpha-D-ribose 1-diphosphate (R01073, EC 2.4.2.18). Catalysed by anthranilate phosphoribosyltransferase: trpD (G7070_12410).
* N-(5-Phospho-D-ribosyl)anthranilate <=> 1-(2-Carboxyphenylamino)-1-deoxy-D-ribulose 5-phosphate (R03509, EC 5.3.1.24). Catalysed by phosphoribosyl isomerase A: priA (G7070_16645).
* Indoleglycerol phosphate => L-Tryptophan. L-Serine + Indoleglycerol phosphate <=> L-Tryptophan + D-Glyceraldehyde 3-phosphate + H2O (R02722, EC 4.2.1.20). Catalysed by tryptophan synthase beta chain: trpB (G7070_16745).
* (S)-1-Pyrroline-5-carboxylate => L-Proline. L-Proline + NADP+ <=> (S)-1-Pyrroline-5-carboxylate + NADPH + H+ (R01251, EC 1.5.1.2). Catalysed by pyrroline-5-carboxylate reductase: proC (G7070_05050).
* L-Arogenate => L-Phenylalanine. L-Arogenate <=> L-Phenylalanine + H2O + CO2 (R00691, EC 4.2.1.51). Catalysed by prephenate dehydratase: pheA.
* Phosphoribosyl-AMP => 5-(5-Phospho-D-ribosylaminoformimino)-1-(5-phosphoribosyl)-imidazole-4-carboxamide. Phosphoribosyl-AMP + H2O <=> 5-(5-Phospho-D-ribosylaminoformimino)-1-(5-phosphoribosyl)-imidazole-4-carboxamide (R04037, EC 3.5.4.19). Catalysed by phosphoribosyl-AMP cyclohydrolase: hisI (G7070_16765).
* 5-(5-Phospho-D-ribosylaminoformimino)-1-(5-phosphoribosyl)-imidazole-4-carboxamide <=> N-(5'-Phospho-D-1'-ribulosylformimino)-5-amino-1-(5''-phospho-D-ribosyl)-4-imidazolecarboxamide (R04640, EC 5.3.1.16). Catalysed by phosphoribosyl isomerase A: priA.
* N-(5'-Phospho-D-1'-ribulosylformimino)-5-amino-1-(5''-phospho-D-ribosyl)-4-imidazolecarboxamide => D-erythro-1-(Imidazol-4-yl)glycerol 3-phosphate. N-(5'-Phospho-D-1'-ribulosylformimino)-5-amino-1-(5''-phospho-D-ribosyl)-4-imidazolecarboxamide + L-Glutamine <=> D-erythro-1-(Imidazol-4-yl)glycerol 3-phosphate + 1-(5'-Phosphoribosyl)-5-amino-4-imidazolecarboxamide + L-Glutamate (R04558, EC 4.3.2.10). Catalysed by imidazole glycerol-phosphate synthase subunit HisF: hisF (G7070_15100); imidazole glycerol-phosphate synthase subunit HisH: hisH (G7070_16665).
* D-erythro-1-(Imidazol-4-yl)glycerol 3-phosphate => 3-(Imidazol-4-yl)-2-oxopropyl phosphate. D-erythro-1-(Imidazol-4-yl)glycerol 3-phosphate <=> 3-(Imidazol-4-yl)-2-oxopropyl phosphate + H2O (R03457, EC 4.2.1.19). Catalysed by imidazoleglycerol-phosphate dehydratase: hisB (G7070_16670).
* L-Histidinol phosphate => L-Histidinol. L-Histidinol phosphate + H2O <=> L-Histidinol + Orthophosphate (R03013, EC 3.1.3.15). Catalysed by histidinol-phosphatase: G7070_14815.
* Pyruvate => Oxaloacetate. ATP + Pyruvate + HCO3- <=> ADP + Orthophosphate + Oxaloacetate (R00344, EC 6.4.1.1). Catalysed by pyruvate carboxylase: G7070_07350.
* 3-Methyl-2-oxobutanoic acid => alpha-Isopropylmalate. alpha-Isopropylmalate + CoA <=> Acetyl-CoA + 3-Methyl-2-oxobutanoic acid + H2O (R01213, EC 2.3.3.13). Catalysed by 2-isopropylmalate synthase: leuA (G7070_00450), G7070_15170.
* alpha-Isopropylmalate => (2R,3S)-3-Isopropylmalate. (2R,3S)-3-Isopropylmalate <=> alpha-Isopropylmalate (R10170, EC 4.2.1.33). Catalysed by 3-isopropylmalate/(R)-2-methylmalate dehydratase large subunit: leuC; 3-isopropylmalate/(R)-2-methylmalate dehydratase small subunit: leuD.
* (2R,3S)-3-Isopropylmalate => 4-Methyl-2-oxopentanoate. (2R,3S)-3-Isopropylmalate + NAD+ <=> 4-Methyl-2-oxopentanoate + CO2 + NADH + H+ (R10052, EC 1.1.1.85). Catalysed by 3-isopropylmalate dehydrogenase: G7070_15135.
* L-Glutamate => L-Glutamine. ATP + L-Glutamate + Ammonia <=> ADP + Orthophosphate + L-Glutamine (R00253, EC 6.3.1.2). Catalysed by glutamine synthetase: G7070_12020, glnA (G7070_12085).
* Glycine <=> L-Serine. 5,10-Methylenetetrahydrofolate + Glycine + H2O <=> Tetrahydrofolate + L-Serine (R00945, EC 2.1.2.1). Catalysed by glycine hydroxymethyltransferase: G7070_04735.
* L-Serine => Pyruvate. L-Serine <=> Pyruvate + Ammonia (R00220, EC 4.3.1.19). Catalysed by threonine dehydratase: ilvA.
* (S)-1-Pyrroline-5-carboxylate => L-Proline. L-Proline + NAD+ <=> (S)-1-Pyrroline-5-carboxylate + NADH + H+ (R01248, EC 1.5.1.2). Catalysed by pyrroline-5-carboxylate reductase: proC.
* O-Phospho-L-serine => L-Cysteine. O-Phospho-L-serine + Hydrogen sulfide <=> L-Cysteine + Orthophosphate (R07274, EC 2.5.1.47). Catalysed by cysteine synthase: cysK.

[Modules complete in this genome]
* Cysteine biosynthesis, serine => cysteine (M00021)
* Shikimate pathway, phosphoenolpyruvate + erythrose-4P => chorismate (M00022)
* Phenylalanine biosynthesis, chorismate => phenylpyruvate => phenylalanine (M00024)
* Tyrosine biosynthesis, chorismate => HPP => tyrosine (M00025)
* Ornithine biosynthesis, glutamate => ornithine (M00028)
* Pentose phosphate pathway, non-oxidative phase, fructose-6P => ribose-5P (M00007)
* Proline biosynthesis, glutamate => proline (M00015)
* Leucine biosynthesis, 2-oxoisovalerate => 2-oxoisocaproate (M00432)
* Arginine biosynthesis, ornithine => arginine (M00844)
